One subsystem of blankName (QuantitativeBiology/ai-hackathon-humangem), a genome-scale metabolic model of Homo sapiens: 93 reactions and 101 genes.

reaction | equation | compartment | EC | gene rule | PMID
5-Diphosphoinositol pentakisphosphate diphosphohydrolase | 5-pp-inspP5 + H2O => H+ + myo-inositol-hexakisphosphate + Pi | nucleus | 2.7.4.21 | IP6K2 or PPIP5K2 or IP6K3 or PPIP5K1 or IP6K1 | -
ATP:1D-myo-inositol-1,3,4,6-tetrakisphosphate 5-phosphotransferase | 1D-myo-inositol-1,3,4,6-tetrakisphosphate + ATP => 1D-myo-inositol-1,3,4,5,6-pentakisphosphate + ADP + H+ | nucleus | 2.7.1.151 | IPMK | -
MAR08836 | 1D-myo-inositol-bisdiphosphate-tetrakisphosphate + 2 H2O => 1D-myo-inositol-1,3,4,5,6-pentakisphosphate + H+ + Pi + PPi | nucleus | 2.7.4.21 | IP6K2 or PPIP5K2 or IP6K3 or PPIP5K1 or IP6K1 | -
Phosphatidylinositol 4-Phosphate 3-Kinase, Endoplasmic Reticulum | ATP + 1-phosphatidyl-1D-myo-inositol-4-phosphate => ADP + H+ + 1-phosphatidyl-1D-myo-inositol-3,4-bisphosphate | endoplasmic reticulum | 2.7.1.68 | PIK3C2B | 9830063
MAR00663 | H2O + PI pool => 1,2-diacylglycerol-LD-PI pool + H+ + inositol-1-phosphate | cytosol | 3.1.4.11 | PLCB4 or PLCH1 or PLCD4 or PLCG1 or PLCB2 or PLCE1 or PLCZ1 or PLCH2 or PLCB3 or PLCD3 or PLCB1 or PLCD1 or PLCG2 or PLCXD2 | 11509606, 7356635
MAR04308 | inositol-1-phosphate => glucose-6-phosphate | cytosol | 5.5.1.4 | ISYNA1 | 12941308
1D-myo-inositol-3-phosphate lyase (isomerizing) | glucose-6-phosphate => 1D-myo-inositol-3-phosphate | cytosol | 5.5.1.4 | ISYNA1 | -
1D-myo-inositol 3-phosphate phosphohydrolase | 1D-myo-inositol-3-phosphate + H2O => inositol + Pi | cytosol | 3.1.3.25 | BPNT2 or IMPA1 or IMPA2 | -
myo-Inositol:oxygen oxidoreductase | inositol + O2 => glucuronate + H+ + H2O | cytosol | 1.13.99.1 | MIOX | 15504367, 2226462, 6822903
1D-myo-inositol 1-phosphate phosphohydrolase | H2O + inositol-1-phosphate => inositol + Pi | cytosol | 3.1.3.25 | BPNT2 or IMPA1 or IMPA2 | 1319157, 2829849, 2906139, 2999094
ATP:1-phosphatidyl-1D-myo-inositol 3-phosphotransferase | ATP + PI pool => 1-phosphatidyl-1D-myo-inositol-3-phosphate + ADP + H+ | cytosol | 2.7.1.137 | PIK3C3 | -
1-Phosphatidyl-1D-myo-inositol 3-phosphate 3-phosphohydrolase | 1-phosphatidyl-1D-myo-inositol-3-phosphate + H2O => PI pool + Pi | cytosol | 3.1.3.64 | MTMR12 or MTM1 | 7556092
ATP:1-Phosphatidyl-1D-myo-inositol 4-phosphotransferase | ATP + PI pool => 1-phosphatidyl-1D-myo-inositol-4-phosphate + ADP + H+ | cytosol | 2.7.1.67 | PI4K2B or PI4KB or PI4K2A or PI4KA | 7556092
ATP:1-Phosphatidyl-1D-myo-inositol 4-phosphotransferase | 1-phosphatidyl-1D-myo-inositol-4-phosphate + H2O => PI pool + Pi | cytosol | 3.1.3.- | MTMR7 or PHPT1 or MTMR1 or MTMR2 or MTMR8 or TNS2 or NT5DC3 or FIG4 or NT5C or SGPP1 or CTDSPL2 or PTPRQ or MTMR6 or DUSP11 or SGPP2 or MTMR14 or INPPL1 or PMPCA or INPP5F or NT5M or PLPP6 or SACM1L or MDP1 | 7556092
MAR06579 | ATP + PI pool => 1-phosphatidyl-1D-myo-inositol-5-phosphate + ADP + H+ | cytosol | 2.7.1.68 | PIP5K1B or PIP5K1A or PIP5KL1 or PIP5K1C | 9211928, 10231032, 11493657, 10358929
ATP:1-phosphatidyl-1D-myo-inositol-5-phosphate 4-phosphotransferase | 1-phosphatidyl-1D-myo-inositol-5-phosphate + ATP => ADP + H+ + phosphatidylinositol-4,5-bisphosphate | cytosol | 2.7.1.149 | PIP4K2A or PIP4K2C or PIP4K2B | 9356448, 7567999, 11756679, 9295334, 7567999, 11756679, 9356448, 7556092
Phosphatidyl-myo-inositol-4,5-bisphosphate 4-phosphohydrolase | H2O + phosphatidylinositol-4,5-bisphosphate => 1-phosphatidyl-1D-myo-inositol-4-phosphate + Pi | cytosol | 3.1.3.36 | SYNJ2 or OCRL or INPP5E or SYNJ1 or INPP5B | -
ATP:1-phosphatidyl-1D-myo-inositol-4-phosphate 3-phosphotransferase | 1-phosphatidyl-1D-myo-inositol-4-phosphate + ATP => 1-phosphatidyl-1D-myo-inositol-3,4-bisphosphate + ADP + H+ | cytosol | 2.7.1.154 | (PIK3C2A and PIK3C2B) or PIK3C2G or PIK3R5 | -
1-phosphatidyl-1D-myo-inositol-3,4-bisphosphate 4-phosphohydrolase | 1-phosphatidyl-1D-myo-inositol-3,4-bisphosphate + H2O => 1-phosphatidyl-1D-myo-inositol-3-phosphate + Pi | cytosol | 3.1.3.66 | INPP4A or INPP4B | -
ATP:1-phosphatidyl-1D-myo-inositol-3-phosphate 5-phosphotransferase | 1-phosphatidyl-1D-myo-inositol-3-phosphate + ATP => 1-phosphatidyl-myo-inositol-3,5-bisphosphate + ADP + H+ | cytosol | 2.7.1.150 | PIKFYVE | 9211928, 10231032, 11493657, 10358929
MAR06545 | 1-phosphatidyl-myo-inositol-3,5-bisphosphate + H2O => 1-phosphatidyl-1D-myo-inositol-3-phosphate + Pi | cytosol | 3.1.3.- | MTMR7 or PHPT1 or MTMR1 or MTMR2 or MTMR8 or TNS2 or NT5DC3 or FIG4 or NT5C or SGPP1 or CTDSPL2 or PTPRQ or MTMR6 or DUSP11 or SGPP2 or MTMR14 or INPPL1 or PMPCA or INPP5F or ASB12 or NT5M or PLPP6 or SACM1L or MDP1 | -
MAR08813 | 1-phosphatidyl-1D-myo-inositol-3-phosphate + ATP => 1-phosphatidyl-1D-myo-inositol-3,4-bisphosphate + ADP + H+ | cytosol | 2.7.1.68 | PIP5K1B or PIP5K1A or PIP5KL1 or PIP5K1C | -
1-Phosphatidyl-1D-myo-inositol 3,4-bisphosphate 3-phosphohydrolase | 1-phosphatidyl-1D-myo-inositol-3,4-bisphosphate + H2O => 1-phosphatidyl-1D-myo-inositol-4-phosphate + Pi | cytosol | 3.1.3.67 | TPTE2 or PTEN | -
ATP:1-phosphatidyl-1D-myo-inositol-4-phosphate 5-phosphotransferase | 1-phosphatidyl-1D-myo-inositol-4-phosphate + ATP => ADP + H+ + phosphatidylinositol-4,5-bisphosphate | cytosol | 2.7.1.68 | PIP5K1B or PIP5K1A or PIP5KL1 or PIP5K1C | -
1-phosphatidyl-1D-myo-inositol-4,5-bisphosphate 4-phosphohydrolase | H2O + phosphatidylinositol-4,5-bisphosphate => 1-phosphatidyl-1D-myo-inositol-5-phosphate + Pi | cytosol | 3.1.3.78 | PIP4P2 or PIP4P1 | -
MAR06583 | 1-phosphatidyl-1D-myo-inositol-5-phosphate + H2O => PI pool + Pi | cytosol | 3.1.3.67 | TPTE2 or PTEN | 7556092, 9367831
MAR06587 | 1-phosphatidyl-1D-myo-inositol-5-phosphate + ATP => 1-phosphatidyl-myo-inositol-3,5-bisphosphate + ADP + H+ | cytosol | 2.7.1.137 | PIK3C3 | 9211928, 9043658, 11493657, 10358929
MAR08824 | 1-phosphatidyl-1D-myo-inositol-5-phosphate + ATP => ADP + H+ + phosphatidylinositol-3,5-bisphosphate | cytosol | 2.7.1.137 | PIK3C3 | -
MAR06591 | H2O + phosphatidylinositol-3,5-bisphosphate => 1-phosphatidyl-1D-myo-inositol-5-phosphate + Pi | cytosol | 3.1.3.- | MTMR7 or PHPT1 or MTMR1 or MTMR2 or MTMR8 or TNS2 or NT5DC3 or FIG4 or NT5C or SGPP1 or CTDSPL2 or PTPRQ or MTMR6 or DUSP11 or SGPP2 or MTMR14 or INPPL1 or PMPCA or INPP5F or NT5M or PLPP6 or SACM1L or MDP1 | 7556092
MAR06595 | ATP + phosphatidylinositol-3,5-bisphosphate => ADP + H+ + phosphatidylinositol-3,4,5-trisphosphate | cytosol | 2.7.1.68 | PIP5K1B or PIP5K1A or PIP5KL1 or PIP5K1C | 9211928, 10231032, 11493657, 10358929
Phosphatidylinositol-3,4,5-trisphosphate 3-phosphohydrolase | H2O + phosphatidylinositol-3,4,5-trisphosphate => phosphatidylinositol-4,5-bisphosphate + Pi | cytosol | 3.1.3.67 | TPTE2 or PTEN | -
ATP:1-phosphatidyl-1D-myo-inositol-4,5-bisphosphate 3-phosphotransferase | ATP + phosphatidylinositol-4,5-bisphosphate => ADP + H+ + phosphatidylinositol-3,4,5-trisphosphate | cytosol | 2.7.1.153 | (PIK3CA and PIK3R1) or PIK3CB or PIK3R2 or PIK3CG or PIK3R3 or PIK3R5 or PIK3CD | -
1-phosphatidyl-1D-myo-inositol-3,4,5-trisphosphate 5-phosphohydrolase | H2O + phosphatidylinositol-3,4,5-trisphosphate => 1-phosphatidyl-1D-myo-inositol-3,4-bisphosphate + Pi | cytosol | 3.1.3.- | MTMR7 or PHPT1 or MTMR1 or MTMR2 or MTMR8 or TNS2 or NT5DC3 or FIG4 or NT5C or SGPP1 or CTDSPL2 or PTPRQ or MTMR6 or DUSP11 or SGPP2 or MTMR14 or INPPL1 or PMPCA or INPP5F or ASB12 or NT5M or PLPP6 or SACM1L or MDP1 | 7556092
MAR06592 | 1-phosphatidyl-1D-myo-inositol-3,4-bisphosphate + ATP => ADP + H+ + phosphatidylinositol-3,4,5-trisphosphate | cytosol | 2.7.1.68 | PIP5K1B or PIP5K1A or PIP5KL1 or PIP5K1C | 9211928, 10231032, 11493657, 10358929
MAR06558 | H2O + phosphatidylinositol-3,4,5-trisphosphate => phosphatidylinositol-3,5-bisphosphate + Pi | cytosol | 3.1.3.67 | TPTE2 or PTEN | 7556092
1-Phosphatidyl-1D-myo-inositol-4,5-bisphosphate inositoltrisphosphohydrolase | H2O + phosphatidylinositol-4,5-bisphosphate => 1,2-diacylglycerol-LD-PI pool + D-myo-inositol-1,4,5-trisphosphate + H+ | cytosol | 3.1.4.11 | PLCB4 or PLCH1 or PLCD4 or PLCG1 or PLCB2 or PLCE1 or PLCZ1 or PLCH2 or PLCB3 or PLCD3 or PLCB1 or PLCD1 or PLCG2 or PLCXD2 | -
D-myo-Inositol-1,4,5-trisphosphate 5-phosphohydrolase | D-myo-inositol-1,4,5-trisphosphate + H2O => 1D-myo-inositol-1,4-bisphosphate + Pi | cytosol | 3.1.3.56 | INPP5A or INPP5K or INPP5J | -
D-myo-Inositol-1,4-bisphosphate 1-phosphohydrolase | 1D-myo-inositol-1,4-bisphosphate + H2O => 1D-myo-inositol-4-phosphate + Pi | cytosol | 3.1.3.57 | INPP1 | -
1D-myo-inositol 4-phosphate phosphohydrolase | 1D-myo-inositol-4-phosphate + H2O => inositol + Pi | cytosol | 3.1.3.25 | BPNT2 or IMPA1 or IMPA2 | -
MAR08806 | 1D-myo-inositol-1,4-bisphosphate + H2O => inositol-1-phosphate + Pi | cytosol | - | - | -
ATP:1D-myo-inositol-1,4,5-trisphosphate 3-phosphotransferase | ATP + D-myo-inositol-1,4,5-trisphosphate => 1D-myo-inositol-1,3,4,5-tetrakisphosphate + ADP + H+ | cytosol | 2.7.1.127 | ITPKC or ITPKA or ITPKB | -
D-myo-Inositol 1,3,4,5-tetrakisphosphate 3-phosphohydrolase | 1D-myo-inositol-1,3,4,5-tetrakisphosphate + H2O => D-myo-inositol-1,4,5-trisphosphate + Pi | cytosol | 3.1.3.62 | MINPP1 | -
ATP:1D-myo-inositol-1,4,5-trisphosphate 6-phosphotransferase | ATP + D-myo-inositol-1,4,5-trisphosphate => 1D-myo-inositol-1,4,5,6-tetrakisphosphate + ADP + H+ | cytosol | 2.7.1.151 | IPMK | -
ATP:1D-myo-inositol-1,4,5,6-tetrakisphosphate 3-phosphotransferase | 1D-myo-inositol-1,4,5,6-tetrakisphosphate + ATP => 1D-myo-inositol-1,3,4,5,6-pentakisphosphate + ADP + H+ | cytosol | 2.7.1.151 | IPMK | -
ATP:1D-myo-inositol-3,4,5,6-tetrakisphosphate 1-phosphotransferase | 1D-myo-inositol-1,3,4,5,6-pentakisphosphate + ADP + H+ <=> 1D-myo-inositol-3,4,5,6-tetrakisphosphate + ATP | cytosol | 2.7.1.134 | ITPK1 | -
ATP:1D-myo-inositol 1,3,4,5,6-pentakisphosphate 2-phosphotransferase | 1D-myo-inositol-1,3,4,5,6-pentakisphosphate + ATP => ADP + H+ + myo-inositol-hexakisphosphate | cytosol | 2.7.1.158 | IPPK | -
ATP:1D-myo-inositol-hexakisphosphate 5-phosphotransferase | ATP + myo-inositol-hexakisphosphate => 5-pp-inspP5 + ADP | cytosol | 2.7.4.21 | IP6K2 or PPIP5K2 or IP6K3 or PPIP5K1 or IP6K1 | -
5-Diphosphoinositol pentakisphosphate diphosphohydrolase | 5-pp-inspP5 + H2O => H+ + myo-inositol-hexakisphosphate + Pi | cytosol | 3.6.1.52 | NUDT10 or NUDT4 or NUDT11 or NUDT3 | -
ATP:1D-myo-inositol-5-diphosphate-pentakisphosphate phosphotransferase | 5-pp-inspP5 + ATP => 1D-myo-inositol-bisdiphosphate-tetrakisphosphate + ADP | cytosol | 2.7.4.24 | PPIP5K2 or PPIP5K1 | -
MAR08835 | 1D-myo-inositol-bisdiphosphate-tetrakisphosphate + 2 H2O => 1D-myo-inositol-1,3,4,5,6-pentakisphosphate + H+ + Pi + PPi | cytosol | 2.7.4.21 | IP6K2 or PPIP5K2 or IP6K3 or PPIP5K1 or IP6K1 | -
MAR10067 | 1D-myo-inositol-1,3,4,5,6-pentakisphosphate + H2O => 1D-myo-inositol-1,4,5,6-tetrakisphosphate + Pi | cytosol | - | IPMK | -
MAR10068 | 1D-myo-inositol-1,4,5,6-tetrakisphosphate + H2O => D-myo-inositol-1,4,5-trisphosphate + Pi | cytosol | - | - | -
D-myo-Inositol 1,3,4,5-tetrakisphosphate 5-phosphohydrolase | 1D-myo-inositol-1,3,4,5-tetrakisphosphate + H2O => 1D-myo-inositol-1,3,4-trisphosphate + Pi | cytosol | 3.1.3.56, 3.1.3.86 | INPP5A or INPP5K or INPP5D or INPP5J | -
ATP:1D-myo-inositol-1,3,4-trisphosphate 5-phosphotransferase | 1D-myo-inositol-1,3,4-trisphosphate + ATP => 1D-myo-inositol-1,3,4,5-tetrakisphosphate + ADP + H+ | cytosol | 2.7.1.159 | ITPK1 | -
ATP:1D-myo-inositol-1,3,4-trisphosphate 6-phosphotransferase | 1D-myo-inositol-1,3,4-trisphosphate + ATP => 1D-myo-inositol-1,3,4,6-tetrakisphosphate + ADP + H+ | cytosol | 2.7.1.159 | ITPK1 | -
ATP:1D-myo-inositol-1,3,4,6-tetrakisphosphate 5-phosphotransferase | 1D-myo-inositol-1,3,4,6-tetrakisphosphate + ATP => 1D-myo-inositol-1,3,4,5,6-pentakisphosphate + ADP + H+ | cytosol | 2.7.1.140 | IPMK | -
D-myo-Inositol 1,3,4-trisphosphate 1-phosphohydrolase | 1D-myo-inositol-1,3,4-trisphosphate + H2O => 1D-myo-inositol-3,4-bisphosphate + Pi | cytosol | 3.1.3.57 | INPP1 | -
D-myo-Inositol-3,4-bisphosphate 4-phosphohydrolase | 1D-myo-inositol-3,4-bisphosphate + H2O => 1D-myo-inositol-3-phosphate + Pi | cytosol | 3.1.3.66 | INPP4A or INPP4B | -
MAR08801 | 1D-myo-inositol-1,3,4-trisphosphate + H2O => inositol-1,3-bisphosphate + Pi | cytosol | - | - | -
D-myo-Inositol-1,3-bisphosphate 3-phosphohydrolase | H2O + inositol-1,3-bisphosphate => inositol-1-phosphate + Pi | cytosol | - | MTM1 | -
MAR08822 | 1-phosphatidyl-1D-myo-inositol-4-phosphate + H2O => 1,2-diacylglycerol-LD-PI pool + 1D-myo-inositol-1,4-bisphosphate + H+ | cytosol | 3.1.4.11 | PLCB4 or PLCH1 or PLCD4 or PLCG1 or PLCB2 or PLCE1 or PLCZ1 or PLCH2 or PLCB3 or PLCD3 or PLCB1 or PLCD1 or PLCG2 or PLCXD2 | -
MAR08815 | 1-phosphatidyl-1D-myo-inositol-3-phosphate + ATP => ADP + H+ + phosphatidylinositol-3,5-bisphosphate | cytosol | 2.7.1.68 | PIP5K1B or PIP5K1A or PIP5KL1 or PIP5K1C | -
MAR06580 | ATP + PI pool => 1-phosphatidyl-1D-myo-inositol-5-phosphate + ADP + H+ | Golgi apparatus | 2.7.1.68 | PIP5K1B or PIP5K1A or PIP5KL1 or PIP5K1C | 9211928, 10231032, 11493657, 10358929
MAR06584 | 1-phosphatidyl-1D-myo-inositol-5-phosphate + H2O => PI pool + Pi | Golgi apparatus | 3.1.3.67 | TPTE2 or PTEN | 7556092, 9367831
MAR06588 | 1-phosphatidyl-1D-myo-inositol-5-phosphate + ATP => 1-phosphatidyl-myo-inositol-3,5-bisphosphate + ADP + H+ | Golgi apparatus | 2.7.1.137 | PIK3C3 | 9211928, 9043658, 11493657, 10358929
MAR06581 | ATP + PI pool => 1-phosphatidyl-1D-myo-inositol-5-phosphate + ADP + H+ | endoplasmic reticulum | 2.7.1.68 | PIP5K1B or PIP5K1A or PIP5KL1 or PIP5K1C | 9211928, 10231032, 11493657, 10358929
MAR06585 | 1-phosphatidyl-1D-myo-inositol-5-phosphate + H2O => PI pool + Pi | endoplasmic reticulum | 3.1.3.67 | TPTE2 or PTEN | 7556092, 9367831
ATP:1-phosphatidyl-1D-myo-inositol 3-phosphotransferase | ATP + PI pool => 1-phosphatidyl-1D-myo-inositol-3-phosphate + ADP + H+ | endoplasmic reticulum | 2.7.1.154 | (PIK3C2A and PIK3C2B) or PIK3C2G | -
MAR06589 | 1-phosphatidyl-1D-myo-inositol-5-phosphate + ATP => 1-phosphatidyl-myo-inositol-3,5-bisphosphate + ADP + H+ | endoplasmic reticulum | 2.7.1.137 | PIK3C3 | 9211928, 9043658, 11493657, 10358929
MAR08825 | 1-phosphatidyl-1D-myo-inositol-5-phosphate + ATP => ADP + H+ + phosphatidylinositol-3,5-bisphosphate | endoplasmic reticulum | 2.7.1.154 | (PIK3C2A and PIK3C2B) or PIK3C2G | -
MAR08799 | 1D-myo-inositol-1,3,4,5-tetrakisphosphate + ATP => 1D-myo-inositol-1,3,4,5,6-pentakisphosphate + ADP + H+ | nucleus | 2.7.1.151 | IPMK | -
ATP:1D-myo-inositol-1,4,5,6-tetrakisphosphate 3-phosphotransferase | 1D-myo-inositol-1,4,5,6-tetrakisphosphate + ATP => 1D-myo-inositol-1,3,4,5,6-pentakisphosphate + ADP + H+ | nucleus | 2.7.1.151 | IPMK | -
ATP:1D-myo-inositol-1,4,5-trisphosphate 6-phosphotransferase | ATP + D-myo-inositol-1,4,5-trisphosphate => 1D-myo-inositol-1,4,5,6-tetrakisphosphate + ADP + H+ | nucleus | 2.7.1.151 | IPMK | -
ATP:1D-myo-inositol-1,4,5-trisphosphate 3-phosphotransferase | ATP + D-myo-inositol-1,4,5-trisphosphate => 1D-myo-inositol-1,3,4,5-tetrakisphosphate + ADP + H+ | nucleus | 2.7.1.151 | IPMK | -
Phosphatidylinositol-3,4,5-trisphosphate 3-phosphohydrolase | H2O + phosphatidylinositol-3,4,5-trisphosphate => phosphatidylinositol-4,5-bisphosphate + Pi | nucleus | 3.1.3.67 | PTEN | -
ATP:1-phosphatidyl-1D-myo-inositol-4,5-bisphosphate 3-phosphotransferase | ATP + phosphatidylinositol-4,5-bisphosphate => ADP + H+ + phosphatidylinositol-3,4,5-trisphosphate | nucleus | - | PIK3CB or PIK3CG or PIK3CA or PIK3CD | -
1-phosphatidyl-1D-myo-inositol-3,4,5-trisphosphate 5-phosphohydrolase | H2O + phosphatidylinositol-3,4,5-trisphosphate => 1-phosphatidyl-1D-myo-inositol-3,4-bisphosphate + Pi | nucleus | - | INPPL1 or INPP5D | -
1-Phosphatidyl-1D-myo-inositol 3,4-bisphosphate 3-phosphohydrolase | 1-phosphatidyl-1D-myo-inositol-3,4-bisphosphate + H2O => 1-phosphatidyl-1D-myo-inositol-4-phosphate + Pi | nucleus | - | MTM1 | -
ATP:1-phosphatidyl-1D-myo-inositol-4-phosphate 3-phosphotransferase | 1-phosphatidyl-1D-myo-inositol-4-phosphate + ATP => 1-phosphatidyl-1D-myo-inositol-3,4-bisphosphate + ADP + H+ | nucleus | - | (PIK3C2A and PIK3C2B) or PIK3C2G | -
1-phosphatidyl-1D-myo-inositol-3,4-bisphosphate 4-phosphohydrolase | 1-phosphatidyl-1D-myo-inositol-3,4-bisphosphate + H2O => 1-phosphatidyl-1D-myo-inositol-3-phosphate + Pi | nucleus | - | INPP4A or INPP4B | -
1-Phosphatidyl-1D-myo-inositol 3-phosphate 3-phosphohydrolase | 1-phosphatidyl-1D-myo-inositol-3-phosphate + H2O => PI pool + Pi | nucleus | - | MTM1 | -
ATP:1-phosphatidyl-1D-myo-inositol 3-phosphotransferase | ATP + PI pool => 1-phosphatidyl-1D-myo-inositol-3-phosphate + ADP + H+ | nucleus | - | PIK3C3 | -
MAR08814 | 1-phosphatidyl-1D-myo-inositol-3-phosphate + ATP => 1-phosphatidyl-1D-myo-inositol-3,4-bisphosphate + ADP + H+ | nucleus | - | PIP5K1B or PIP5K1A or PIP5KL1 or PIP5K1C | -
MAR08811 | 1-phosphatidyl-1D-myo-inositol-3,4-bisphosphate + ATP => ADP + H+ + phosphatidylinositol-3,4,5-trisphosphate | nucleus | - | PIP5K1B or PIP5K1A or PIP5KL1 or PIP5K1C | -
ATP:1-Phosphatidyl-1D-myo-inositol 4-phosphotransferase | ATP + PI pool => 1-phosphatidyl-1D-myo-inositol-4-phosphate + ADP + H+ | nucleus | - | PI4K2B or PI4KB or PI4K2A or PI4KA | -
ATP:1-Phosphatidyl-1D-myo-inositol 4-phosphotransferase | 1-phosphatidyl-1D-myo-inositol-4-phosphate + H2O => PI pool + Pi | nucleus | - | - | -
MAR08831 | ATP + PI pool => 1-phosphatidyl-1D-myo-inositol-5-phosphate + ADP + H+ | nucleus | - | PIP5K1B or PIP5K1A or PIP5KL1 or PIP5K1C | -
ATP:1-phosphatidyl-1D-myo-inositol-5-phosphate 4-phosphotransferase | 1-phosphatidyl-1D-myo-inositol-5-phosphate + ATP => ADP + H+ + phosphatidylinositol-4,5-bisphosphate | nucleus | - | PIP4K2A or PIP4K2C or PIP4K2B | -
Phosphatidyl-myo-inositol-4,5-bisphosphate 4-phosphohydrolase | H2O + phosphatidylinositol-4,5-bisphosphate => 1-phosphatidyl-1D-myo-inositol-4-phosphate + Pi | nucleus | - | SYNJ2 or OCRL or INPP5E or SYNJ1 or INPP5B | -
ATP:1-phosphatidyl-1D-myo-inositol-4-phosphate 5-phosphotransferase | 1-phosphatidyl-1D-myo-inositol-4-phosphate + ATP => ADP + H+ + phosphatidylinositol-4,5-bisphosphate | nucleus | - | PIP5K1B or PIP5K1A or PIP5KL1 or PIP5K1C | -
1-Phosphatidyl-1D-myo-inositol-4,5-bisphosphate inositoltrisphosphohydrolase | H2O + phosphatidylinositol-4,5-bisphosphate => D-myo-inositol-1,4,5-trisphosphate + H+ + 1,2-diacylglycerol-LD-PI pool | nucleus | 3.1.4.11 | PLCB4 or PLCD4 or PLCG1 or PLCB2 or PLCE1 or PLCZ1 or PLCB3 or PLCD3 or PLCB1 or PLCD1 or PLCG2 | -
MAR08823 | 1-phosphatidyl-1D-myo-inositol-4-phosphate + H2O => 1D-myo-inositol-1,4-bisphosphate + H+ + 1,2-diacylglycerol-LD-PI pool | nucleus | 3.1.4.11 | PLCB1 | -
MAR08833 | H2O + PI pool => H+ + inositol-1-phosphate + 1,2-diacylglycerol-LD-PI pool | nucleus | 3.1.4.11 | PLCB1 | -

Genes: PLCB4, PLCH1, PLCD4, PLCG1, PLCB2, PLCE1, PLCZ1, PLCH2, PLCB3, PLCD3, PLCB1, PLCD1, PLCG2, PLCXD2, ISYNA1, MIOX, BPNT2, IMPA1, IMPA2, PIK3C3, MTMR12, MTM1, PIKFYVE, MTMR7, PHPT1, MTMR1, MTMR2, MTMR8, TNS2, NT5DC3, FIG4, NT5C, SGPP1, CTDSPL2, PTPRQ, MTMR6, DUSP11, SGPP2, MTMR14, INPPL1, PMPCA, INPP5F, ASB12, NT5M, PLPP6, SACM1L, MDP1, PI4K2B, PI4KB, PI4K2A, PI4KA, PIK3C2A, PIK3C2B, PIK3C2G, PIK3R5, INPP4A, INPP4B, TPTE2, PTEN, PIP5K1B, PIP5K1A, PIP5KL1, PIP5K1C, SYNJ2, OCRL, INPP5E, SYNJ1, INPP5B, PIP4P2, PIP4P1, PIP4K2A, PIP4K2C, PIP4K2B, PIK3CA, PIK3R1, PIK3CB, PIK3R2, PIK3CG, PIK3R3, PIK3CD, INPP5A, INPP5K, INPP5J, INPP1, ITPKC, ITPKA, ITPKB, MINPP1, INPP5D, ITPK1, IPMK, IPPK, IP6K2, PPIP5K2, IP6K3, PPIP5K1, IP6K1, NUDT10, NUDT4, NUDT11, NUDT3

Subsystem: Inositol phosphate metabolism